A KEGG organism pathway
Organism: Chlamydia trachomatis IU824 (Prokaryotes > Bacteria > Chlamydiota > Chlamydia)
The steps and any description are KEGG's general ones. This genome's genes are matched to them by orthology.

[Genes]
* recJ (BN197_4541): single-stranded-DNA-specific exonuclease [K07462; EC 3.1.-.-]
* ssb (BN197_0451): single-strand DNA binding protein [K03111]
* recF (BN197_0751): DNA replication and repair protein [K03629]
* recO (BN197_4771): DNA repair protein [K03584]
* recR (BN197_2401): recombination protein [K06187]
* recA (BN197_6591): recombinase A [K03553]
* ruvA (BN197_5091): holliday junction DNA helicase [K03550]
* ruvB (BN197_0411): Holliday junction ATP-dependent DNA helicase [K03551; EC 5.6.2.4]
* ruvC (BN197_5101): endodeoxyribonuclease [K01159; EC 3.1.21.10]
* recB (BN197_6481): exodeoxyribonuclease V beta chain [K03582; EC 3.1.11.5]
* recC (BN197_6491): exodeoxyribonuclease V gamma chain [K03583; EC 3.1.11.5]
* recD (BN197_0331): exodeoxyribonuclease V alpha chain [K03581; EC 3.1.11.5]
* recD_1 (BN197_6611): exodeoxyribonuclease V alpha chain [K03581; EC 3.1.11.5]
* dnaE (BN197_5531): DNA polymerase III alpha subunit [K02337; EC 2.7.7.7]
* dnaN (BN197_0761): DNA polymerase III, beta chain [K02338; EC 2.7.7.7]
* dnaX (BN197_1861): DNA polymerase III subunit gamma/tau [K02343; EC 2.7.7.7]
* dnaX_1 (BN197_3361): DNA polymerase III subunit gamma/tau [K02343; EC 2.7.7.7]
* BN197_0481: conserved hypothetical protein [K02340; EC 2.7.7.7]
* dnaQ (BN197_2611): DNA polymerase III, epsilon chain [K02342; EC 2.7.7.7]
* dnaQ2 (BN197_5441): DNA polymerase III, epsilon chain [K02342; EC 2.7.7.7]
* priA (BN197_7881): primosomal protein N' [K04066; EC 5.6.2.4]

The pathway described above: Homologous recombination - Chlamydia trachomatis IU824
KEGG pathway ctri03440
Class: Genetic Information Processing > Replication and repair

Homologous recombination (HR) is essential for the accurate repair of DNA double-strand breaks (DSBs), potentially lethal lesions. HR takes place in the late S-G2 phase of the cell cycle and involves the generation of a single-stranded region of DNA, followed by strand invasion, formation of a Holliday junction, DNA synthesis using the intact strand as a template, branch migration and resolution. It is investigated that RecA/Rad51 family proteins play a central role. The breast cancer susceptibility protein Brca2 and the RecQ helicase BLM (Bloom syndrome mutated) are tumor suppressors that maintain genome integrity, at least in part, through HR.
